MetaCyc:L-tyrosine degradation I in an organism or community that the file does not name
Subsystem of Model Exported from COBRA Toolbox (emilpaulitz/PCM), a genome-scale metabolic model of an organism or community that the file does not name. It holds 3 reactions and 14 genes.

- alpha-Ketoglutarate, 2-Oxoglutarate + H+, proton + L-Tyrosine <-> Glutamate + 3-(4-Hydroxyphenyl)pyruvate in the chloroplast. L-tyrosine:2-oxoglutarate aminotransferase (EC 2.6.1.1, 2.6.1.9), encoded by LOC116251293 or LOC116267250 or lcl_NC_045140.1_prot_XP_031481322.1_2068 or lcl_NC_045140.1_prot_XP_031481323.1_2069.
- O2, oxygen + 3-(4-Hydroxyphenyl)pyruvate -> CO2, carbon dioxide + Homogentisate in the chloroplast. 4-hydroxyphenylpyruvate:oxygen oxidoreductase (hydroxylating,decarboxylating); 1.13.11.27, encoded by AT1G06570.
- 2 H+, proton + Fumarate + Acetoacetate -> H2O, water + 4-Fumarylacetoacetate in the chloroplast. 4-fumarylacetoacetate fumarylhydrolase (EC 3.7.1.2), encoded by GRMZM2G177937_T02.CDS or GRMZM2G177937_T01.CDS or GRMZM2G177937_T03.CDS or GRMZM2G088305_T01.CDS or GRMZM2G029566_T02.CDS or GRMZM2G093359_T02.CDS or GRMZM2G029566_T01.CDS or GRMZM2G093359_T01.CDS or GRMZM2G029566_T03.CDS. Evidence and GPR from Uniprot or BRENDA